Pathway: Carbon metabolism - Flavihumibacter fluvii
KEGG pathway flc01200
Organism: Flavihumibacter fluvii (Prokaryotes > Bacteria > Bacteroidota > Flavihumibacter)
Projected from a reference pathway through KEGG orthologs, so not all of it need apply to this organism.
Class: Pathway map

Carbon metabolism is the most basic aspect of life. This map presents an overall view of central carbon metabolism, where the number of carbons is shown for each compound denoted by a circle, excluding a cofactor (CoA, CoM, THF, or THMPT) that is replaced by an asterisk. The map contains carbon utilization pathways of glycolysis (map00010), pentose phosphate pathway (map00030), and citrate cycle (map00020), and six known carbon fixation pathways (map00710 and map00720) as well as some pathways of methane metabolism (map00680). The six carbon fixation pathways are: (1) reductive pentose phosphate cycle (Calvin cycle) in plants and cyanobacteria that perform oxygenic photosynthesis, (2) reductive citrate cycle in photosynthetic green sulfur bacteria and some chemolithoautotrophs, (3) 3-hydroxypropionate bi-cycle in photosynthetic green nonsulfur bacteria, two variants of 4-hydroxybutyrate pathways in Crenarchaeota called (4) hydroxypropionate-hydroxybutyrate cycle and (5) dicarboxylate-hydroxybutyrate cycle, and (6) reductive acetyl-CoA pathway in methanogenic bacteria.

Pentose phosphate pathway (Pentose phosphate cycle) (module M00004, complete in this genome):
(1) beta-D-Glucose 6-phosphate => D-Glucono-1,5-lactone 6-phosphate. beta-D-Glucose 6-phosphate + NADP+ <=> D-Glucono-1,5-lactone 6-phosphate + NADPH + H+ (R02736, EC 1.1.1.363, 1.1.1.49). Catalysed by glucose-6-phosphate 1-dehydrogenase: zwf (KJS93_01850), zwf (KJS93_15820). Alternatively: beta-D-Glucose 6-phosphate + NAD+ <=> D-Glucono-1,5-lactone 6-phosphate + NADH + H+ (R10907, EC 1.1.1.363). Catalysed by glucose-6-phosphate 1-dehydrogenase: zwf.
(2) D-Glucono-1,5-lactone 6-phosphate => 6-Phospho-D-gluconate. D-Glucono-1,5-lactone 6-phosphate + H2O <=> 6-Phospho-D-gluconate (R02035, EC 3.1.1.31). Catalysed by 6-phosphogluconolactonase: pgl (KJS93_15825); 6-phosphogluconolactonase: KJS93_05085.
(3) 6-Phospho-D-gluconate => D-Ribulose 5-phosphate. 6-Phospho-D-gluconate + NADP+ <=> D-Ribulose 5-phosphate + CO2 + NADPH + H+ (R01528, EC 1.1.1.44). Catalysed by 6-phosphogluconate dehydrogenase: gndA (KJS93_15815). Alternatively: 6-Phospho-D-gluconate + NAD+ <=> D-Ribulose 5-phosphate + CO2 + NADH + H+ (R10221, EC 1.1.1.343). Catalysed by 6-phosphogluconate dehydrogenase: gndA.
(4) D-Ribulose 5-phosphate <=> D-Xylulose 5-phosphate (R01529, EC 5.1.3.1). Catalysed by ribulose-phosphate 3-epimerase: rpe (KJS93_04755).
(5) From the product of step 3: D-Ribulose 5-phosphate <=> D-Ribose 5-phosphate. D-Ribose 5-phosphate <=> D-Ribulose 5-phosphate (R01056, EC 5.3.1.6). Catalysed by ribose 5-phosphate isomerase A: rpiA (KJS93_04210); ribose 5-phosphate isomerase B: rpiB (KJS93_17290).
(6) D-Ribose 5-phosphate + D-Xylulose 5-phosphate <=> Sedoheptulose 7-phosphate + D-Glyceraldehyde 3-phosphate. Sedoheptulose 7-phosphate + D-Glyceraldehyde 3-phosphate <=> D-Ribose 5-phosphate + D-Xylulose 5-phosphate (R01641, EC 2.2.1.1). Catalysed by transketolase: KJS93_13745, KJS93_20610.
(7) Sedoheptulose 7-phosphate + D-Glyceraldehyde 3-phosphate <=> D-Erythrose 4-phosphate + D-Fructose 6-phosphate (R08575, EC 2.2.1.2). Catalysed by transaldolase: fsa (KJS93_04510).
(8) D-Erythrose 4-phosphate + D-Xylulose 5-phosphate <=> D-Fructose 6-phosphate + D-Glyceraldehyde 3-phosphate. D-Fructose 6-phosphate + D-Glyceraldehyde 3-phosphate <=> D-Erythrose 4-phosphate + D-Xylulose 5-phosphate (R01067, EC 2.2.1.1). Catalysed by transketolase: KJS93_13745, KJS93_20610.
(9) D-Fructose 6-phosphate <=> alpha-D-Glucose 6-phosphate. alpha-D-Glucose 6-phosphate <=> D-Fructose 6-phosphate (R13199, EC 5.3.1.9). Catalysed by glucose-6-phosphate isomerase: pgi (KJS93_05945).
(10) alpha-D-Glucose 6-phosphate <=> beta-D-Glucose 6-phosphate (R02739, EC 5.3.1.9). Catalysed by glucose-6-phosphate isomerase: pgi.

Glycolysis (Embden-Meyerhof pathway), glucose => pyruvate (module M00001, complete in this genome):
(1) alpha-D-Glucose => alpha-D-Glucose 6-phosphate. ATP + alpha-D-Glucose <=> ADP + alpha-D-Glucose 6-phosphate (R01786, EC 2.7.1.2). Catalysed by glucokinase: KJS93_02985, KJS93_06310, KJS93_21505.
(2) alpha-D-Glucose 6-phosphate <=> D-Fructose 6-phosphate. Reaction R13199 (pgi), as in step 9 of module M00004.
(3) D-Fructose 6-phosphate => D-Fructose 1,6-bisphosphate. ATP + D-Fructose 6-phosphate <=> ADP + D-Fructose 1,6-bisphosphate (R00756, EC 2.7.1.11). Catalysed by 6-phosphofructokinase 1: pfkA (KJS93_05470); 6-phosphofructokinase 2: KJS93_05715.
(4) D-Fructose 1,6-bisphosphate <=> Glycerone phosphate + D-Glyceraldehyde 3-phosphate (R01068, EC 4.1.2.13). Catalysed by fructose-bisphosphate aldolase, class II: fbaA (KJS93_01525), KJS93_20245; fructose-bisphosphate aldolase, class I: KJS93_01520.
(5) Glycerone phosphate <=> D-Glyceraldehyde 3-phosphate. D-Glyceraldehyde 3-phosphate <=> Glycerone phosphate (R01015, EC 5.3.1.1). Catalysed by triosephosphate isomerase (TIM): tpiA (KJS93_06125).
(6) D-Glyceraldehyde 3-phosphate <=> 3-Phospho-D-glyceroyl phosphate. D-Glyceraldehyde 3-phosphate + Orthophosphate + NAD+ <=> 3-Phospho-D-glyceroyl phosphate + NADH + H+ (R01061, EC 1.2.1.12). Catalysed by glyceraldehyde 3-phosphate dehydrogenase (phosphorylating): gap (KJS93_00800).
(7) 3-Phospho-D-glyceroyl phosphate <=> 3-Phospho-D-glycerate. ATP + 3-Phospho-D-glycerate <=> ADP + 3-Phospho-D-glyceroyl phosphate (R01512, EC 2.7.2.3). Catalysed by phosphoglycerate kinase: KJS93_00805.
(8) 3-Phospho-D-glycerate <=> 2-Phospho-D-glycerate. 2-Phospho-D-glycerate <=> 3-Phospho-D-glycerate (R01518, EC 5.4.2.12). Catalysed by 2,3-bisphosphoglycerate-independent phosphoglycerate mutase: gpmI (KJS93_20485).
(9) 2-Phospho-D-glycerate <=> Phosphoenolpyruvate. 2-Phospho-D-glycerate <=> Phosphoenolpyruvate + H2O (R00658, EC 4.2.1.11). Catalysed by enolase 1/2/3: eno (KJS93_19640).
(10) Phosphoenolpyruvate => Pyruvate. ATP + Pyruvate <=> ADP + Phosphoenolpyruvate (R00200, EC 2.7.1.40). Catalysed by pyruvate kinase: pyk (KJS93_05465).

Citrate cycle (TCA cycle, Krebs cycle) (module M00009, complete in this genome):
(1) Acetyl-CoA + Oxaloacetate <=> Citrate. Citrate + CoA <=> Acetyl-CoA + H2O + Oxaloacetate (R00351, EC 2.3.3.1). Catalysed by citrate synthase: KJS93_11085.
(2) Citrate => Isocitrate. Citrate <=> cis-Aconitate + H2O (R01325, EC 4.2.1.3). Catalysed by aconitate hydratase: KJS93_02115. Then: Isocitrate <=> cis-Aconitate + H2O (R01900, EC 4.2.1.3). Catalysed by aconitate hydratase: KJS93_02115. Alternatively: Citrate <=> Isocitrate (R01324, EC 4.2.1.3). Catalysed by aconitate hydratase: KJS93_02115.
(3) Isocitrate => 2-Oxoglutarate. Isocitrate + NADP+ <=> Oxalosuccinate + NADPH + H+ (R01899, EC 1.1.1.42). Catalysed by isocitrate dehydrogenase: KJS93_05015, KJS93_08185, KJS93_20530. Then: Oxalosuccinate <=> 2-Oxoglutarate + CO2 (R00268, EC 1.1.1.42). Catalysed by isocitrate dehydrogenase: KJS93_05015, KJS93_08185, KJS93_20530. Alternatively: Isocitrate + NADP+ <=> 2-Oxoglutarate + CO2 + NADPH + H+ (R00267, EC 1.1.1.42). Catalysed by isocitrate dehydrogenase: KJS93_05015, KJS93_08185, KJS93_20530.
(4) 2-Oxoglutarate + Enzyme N6-(lipoyl)lysine => [Dihydrolipoyllysine-residue succinyltransferase] S-succinyldihydrolipoyllysine. 2-Oxoglutarate + Thiamin diphosphate <=> 3-Carboxy-1-hydroxypropyl-ThPP + CO2 (R00621, EC 1.2.4.2). Catalysed by 2-oxoglutarate dehydrogenase E1 component: KJS93_10920. Then: 3-Carboxy-1-hydroxypropyl-ThPP + Enzyme N6-(lipoyl)lysine <=> [Dihydrolipoyllysine-residue succinyltransferase] S-succinyldihydrolipoyllysine + Thiamin diphosphate (R03316, EC 1.2.4.2). Catalysed by 2-oxoglutarate dehydrogenase E1 component: KJS93_10920. Alternatively: 2-Oxoglutarate + Enzyme N6-(lipoyl)lysine <=> [Dihydrolipoyllysine-residue succinyltransferase] S-succinyldihydrolipoyllysine + CO2 (R01700, EC 1.2.4.2). Catalysed by 2-oxoglutarate dehydrogenase E1 component: KJS93_10920.
(5) [Dihydrolipoyllysine-residue succinyltransferase] S-succinyldihydrolipoyllysine => Succinyl-CoA + Enzyme N6-(dihydrolipoyl)lysine. Succinyl-CoA + Enzyme N6-(dihydrolipoyl)lysine <=> CoA + [Dihydrolipoyllysine-residue succinyltransferase] S-succinyldihydrolipoyllysine (R02570, EC 2.3.1.61). Catalysed by 2-oxoglutarate dehydrogenase E2 component (dihydrolipoamide succinyltransferase): KJS93_09160, odhB (KJS93_10915).
(6) Enzyme N6-(dihydrolipoyl)lysine => Enzyme N6-(lipoyl)lysine. Enzyme N6-(dihydrolipoyl)lysine + NAD+ <=> Enzyme N6-(lipoyl)lysine + NADH + H+ (R07618, EC 1.8.1.4). Catalysed by dihydrolipoyl dehydrogenase: lpdA (KJS93_09110).
* Alternative to steps 4-5: 2-Oxoglutarate <=> Succinyl-CoA. 2 Reduced ferredoxin + Succinyl-CoA + CO2 + 2 H+ <=> 2 Oxidized ferredoxin + 2-Oxoglutarate + CoA (R01197, EC 1.2.7.11, 1.2.7.3). Catalysed by 2-oxoglutarate/2-oxoacid ferredoxin oxidoreductase subunit alpha: KJS93_19680; 2-oxoglutarate/2-oxoacid ferredoxin oxidoreductase subunit beta: KJS93_15770.
(7) Succinyl-CoA <=> Succinate. ATP + Succinate + CoA <=> ADP + Orthophosphate + Succinyl-CoA (R00405, EC 6.2.1.5). Catalysed by succinyl-CoA synthetase alpha subunit: sucD (KJS93_00630); succinyl-CoA synthetase beta subunit: sucC (KJS93_04420).
(8) Succinate <=> Fumarate. Quinone + Succinate <=> Hydroquinone + Fumarate (R02164, EC 1.3.5.1). Catalysed by succinate dehydrogenase flavoprotein subunit: KJS93_07820; succinate dehydrogenase iron-sulfur subunit: KJS93_07815; succinate dehydrogenase cytochrome b subunit: KJS93_07825.
(9) Fumarate <=> (S)-Malate. (S)-Malate <=> Fumarate + H2O (R01082, EC 4.2.1.2). Catalysed by fumarate hydratase, class II: fumC (KJS93_13410).
(10) (S)-Malate <=> Oxaloacetate. (S)-Malate + NAD+ <=> Oxaloacetate + NADH + H+ (R00342, EC 1.1.1.37). Catalysed by malate dehydrogenase: mdh (KJS93_01960).

Glycine cleavage system (module M00621, complete in this genome):
(1) Glycine + Lipoylprotein <=> [Protein]-S8-aminomethyldihydrolipoyllysine + CO2 (R03425, EC 1.4.4.2). Catalysed by glycine cleavage system P protein (glycine dehydrogenase): gcvP (KJS93_05100).
(2) [Protein]-S8-aminomethyldihydrolipoyllysine + Tetrahydrofolate <=> Dihydrolipoylprotein + 5,10-Methylenetetrahydrofolate + Ammonia (R04125, EC 2.1.2.10). Catalysed by glycine cleavage system T protein (aminomethyltransferase): gcvT (KJS93_17170).
(3) Dihydrolipoylprotein => Lipoylprotein. Dihydrolipoylprotein + NAD+ <=> Lipoylprotein + NADH + H+ (R03815, EC 1.8.1.4). Catalysed by dihydrolipoyl dehydrogenase: lpdA.
(4) From the substrate of step 2: Glycine + Tetrahydrofolate => Ammonia + 5,10-Methylenetetrahydrofolate. Glycine + Tetrahydrofolate + NAD+ <=> 5,10-Methylenetetrahydrofolate + Ammonia + CO2 + NADH + H+ (R01221, EC 1.4.1.27). Catalysed by glycine cleavage system P protein (glycine dehydrogenase): gcvP; dihydrolipoyl dehydrogenase: lpdA; glycine cleavage system T protein (aminomethyltransferase): gcvT; glycine cleavage system H protein: gcvH (KJS93_14010), KJS93_14840.

Cysteine biosynthesis, serine => cysteine (module M00021, complete in this genome):
(1) L-Serine => O-Acetyl-L-serine. L-Serine + Acetyl-CoA <=> O-Acetyl-L-serine + CoA (R00586, EC 2.3.1.30). Catalysed by serine O-acetyltransferase: KJS93_05775.
(2) O-Acetyl-L-serine + Hydrogen sulfide => L-Cysteine. O-Acetyl-L-serine + Hydrogen sulfide <=> L-Cysteine + Acetate (R00897, EC 2.5.1.47). Catalysed by cysteine synthase: cysK (KJS93_05780).

Reductive pentose phosphate cycle (Calvin cycle) (module M00165, partly present):
(1) CO2 + D-Ribulose 1,5-bisphosphate => 3-Phospho-D-glycerate. Reaction R00024. No gene is listed for this step.
(2) 3-Phospho-D-glycerate <=> 3-Phospho-D-glyceroyl phosphate. Reaction R01512 (KJS93_00805), as in step 7 of module M00001.
(3) 3-Phospho-D-glyceroyl phosphate <=> D-Glyceraldehyde 3-phosphate. Reaction R01061 (gap), as in step 6 of module M00001.
(4) D-Glyceraldehyde 3-phosphate <=> Glycerone phosphate. Reaction R01015 (tpiA), as in step 5 of module M00001.
(5) D-Glyceraldehyde 3-phosphate + Glycerone phosphate <=> D-Fructose 1,6-bisphosphate. Reaction R01068 (fbaA, KJS93_20245, KJS93_01520), as in step 4 of module M00001.
(6) D-Fructose 1,6-bisphosphate => D-Fructose 6-phosphate. D-Fructose 1,6-bisphosphate + H2O <=> D-Fructose 6-phosphate + Orthophosphate (R00762, EC 3.1.3.11). Catalysed by fructose-1,6-bisphosphatase I: fbp (KJS93_08400).
(7) D-Fructose 6-phosphate + D-Glyceraldehyde 3-phosphate <=> D-Erythrose 4-phosphate + D-Xylulose 5-phosphate. Reaction R01067 (KJS93_13745, KJS93_20610), as in step 8 of module M00004.
(8) D-Erythrose 4-phosphate + Glycerone phosphate => Sedoheptulose 1,7-bisphosphate. Sedoheptulose 1,7-bisphosphate <=> Glycerone phosphate + D-Erythrose 4-phosphate (R01829, EC 4.1.2.13). Catalysed by fructose-bisphosphate aldolase, class II: fbaA, KJS93_20245; fructose-bisphosphate aldolase, class I: KJS93_01520.
(9) From the product of step 7: D-Erythrose 4-phosphate + D-Fructose 6-phosphate <=> Sedoheptulose 7-phosphate + D-Glyceraldehyde 3-phosphate. Reaction R08575 (fsa), as in step 7 of module M00004.
(10) From the product of step 8: Sedoheptulose 1,7-bisphosphate => Sedoheptulose 7-phosphate. Reaction R01845. No gene is listed for this step.
(11) Sedoheptulose 7-phosphate + D-Glyceraldehyde 3-phosphate <=> D-Ribose 5-phosphate + D-Xylulose 5-phosphate. Reaction R01641 (KJS93_13745, KJS93_20610), as in step 6 of module M00004.
(12) D-Ribose 5-phosphate <=> D-Ribulose 5-phosphate. Reaction R01056 (rpiA, rpiB), as in step 5 of module M00004.
(13) From the product of step 11: D-Xylulose 5-phosphate <=> D-Ribulose 5-phosphate. Reaction R01529 (rpe), as in step 4 of module M00004.
(14) D-Ribulose 5-phosphate => D-Ribulose 1,5-bisphosphate. Reaction R01523. No gene is listed for this step.

Reductive citrate cycle (Arnon-Buchanan cycle) (module M00173, partly present):
(1) Acetyl-CoA <=> Pyruvate. 2 Reduced ferredoxin + Acetyl-CoA + CO2 + 2 H+ <=> 2 Oxidized ferredoxin + Pyruvate + CoA (R01196, EC 1.2.7.11). Catalysed by 2-oxoglutarate/2-oxoacid ferredoxin oxidoreductase subunit alpha: KJS93_19680; 2-oxoglutarate/2-oxoacid ferredoxin oxidoreductase subunit beta: KJS93_15770.
(2) Pyruvate => Phosphoenolpyruvate. ATP + Pyruvate + H2O <=> AMP + Phosphoenolpyruvate + Orthophosphate (R00199, EC 2.7.9.2). Catalysed by pyruvate, water dikinase: ppsA (KJS93_05720).
(3) Phosphoenolpyruvate => Oxaloacetate. Orthophosphate + Oxaloacetate <=> H2O + Phosphoenolpyruvate + CO2 (R00345, EC 4.1.1.31). Catalysed by phosphoenolpyruvate carboxylase: KJS93_10565.
(4) Oxaloacetate <=> (S)-Malate. Reaction R00342 (mdh), as in step 10 of module M00009.
(5) (S)-Malate <=> Fumarate. Reaction R01082 (fumC), as in step 9 of module M00009.
(6) Fumarate <=> Succinate. Reaction R02164 (KJS93_07820, KJS93_07815, KJS93_07825), as in step 8 of module M00009.
(7) Succinate <=> Succinyl-CoA. Reaction R00405 (sucD, sucC), as in step 7 of module M00009.
(8) Succinyl-CoA <=> 2-Oxoglutarate. Reaction R01197 (KJS93_19680, KJS93_15770), as in the alternative to steps 4-5 of module M00009.
(9) 2-Oxoglutarate <=> Isocitrate. Reaction R00267 (KJS93_05015, KJS93_08185, KJS93_20530), as in step 3 of module M00009.
(10) Isocitrate => cis-Aconitate. Reaction R01900 (KJS93_02115), as in step 2 of module M00009.
(11) cis-Aconitate => Citrate. Reaction R01325 (KJS93_02115), as in step 2 of module M00009.
(12) Citrate => (3S)-Citryl-CoA. Reaction R01322. No gene is listed for this step.
(13) (3S)-Citryl-CoA => Oxaloacetate + Acetyl-CoA. Reaction R00354. No gene is listed for this step.

Formaldehyde assimilation, serine pathway (module M00346, partly present):
(1) Glycine => L-Serine. 5,10-Methylenetetrahydrofolate + Glycine + H2O <=> Tetrahydrofolate + L-Serine (R00945, EC 2.1.2.1). Catalysed by glycine hydroxymethyltransferase: KJS93_21630.
(2) L-Serine => Hydroxypyruvate. Reaction R00588. No gene is listed for this step.
(3) Hydroxypyruvate => D-Glycerate. D-Glycerate + NAD+ <=> Hydroxypyruvate + NADH + H+ (R01388, EC 1.1.1.29). Catalysed by glycerate dehydrogenase: KJS93_01415.
(4) D-Glycerate => 2-Phospho-D-glycerate. D-Glycerate + ATP <=> 2-Phospho-D-glycerate + ADP (R08572, EC 2.7.1.165). Catalysed by glycerate 2-kinase: KJS93_02295.
(5) 2-Phospho-D-glycerate <=> Phosphoenolpyruvate. Reaction R00658 (eno), as in step 9 of module M00001.
(6) Phosphoenolpyruvate => Oxaloacetate. Reaction R00345 (KJS93_10565), as in step 3 of module M00173.
(7) Oxaloacetate <=> (S)-Malate. Reaction R00342 (mdh), as in step 10 of module M00009.
(8) (S)-Malate => L-Malyl-CoA. Reaction R01256. No gene is listed for this step.
(9) L-Malyl-CoA <=> Glyoxylate. Reaction R00473. No gene is listed for this step.
(10) Glyoxylate => Glycine. Reaction R00588. No gene is listed for this step.

Semi-phosphorylative Entner-Doudoroff pathway, gluconate => glycerate-3P (module M00308, partly present):
(1) D-Gluconic acid => 2-Dehydro-3-deoxy-D-gluconate. Reaction R01538. No gene is listed for this step.
(2) 2-Dehydro-3-deoxy-D-gluconate => 2-Dehydro-3-deoxy-6-phospho-D-gluconate. ATP + 2-Dehydro-3-deoxy-D-gluconate <=> ADP + 2-Dehydro-3-deoxy-6-phospho-D-gluconate (R01541, EC 2.7.1.45). Catalysed by 2-dehydro-3-deoxygluconokinase: KJS93_04385.
(3) 2-Dehydro-3-deoxy-6-phospho-D-gluconate <=> D-Glyceraldehyde 3-phosphate + Pyruvate (R05605, EC 4.1.2.14). Catalysed by 2-dehydro-3-deoxyphosphogluconate aldolase / (4S)-4-hydroxy-2-oxoglutarate aldolase: KJS93_04390, eda (KJS93_06915).
(4) D-Glyceraldehyde 3-phosphate <=> 3-Phospho-D-glyceroyl phosphate. Reaction R01061 (gap), as in step 6 of module M00001.
(5) 3-Phospho-D-glyceroyl phosphate <=> 3-Phospho-D-glycerate. Reaction R01512 (KJS93_00805), as in step 7 of module M00001.

Serine biosynthesis, glycerate-3P => serine (module M00020, partly present):
(1) 3-Phospho-D-glycerate => 3-Phosphonooxypyruvate. 3-Phospho-D-glycerate + NAD+ <=> 3-Phosphonooxypyruvate + NADH + H+ (R01513, EC 1.1.1.95). Catalysed by D-3-phosphoglycerate dehydrogenase / 2-oxoglutarate reductase: serA (KJS93_06490), KJS93_20755.
(2) 3-Phosphonooxypyruvate => O-Phospho-L-serine. O-Phospho-L-serine + 2-Oxoglutarate <=> 3-Phosphonooxypyruvate + L-Glutamate (R04173, EC 2.6.1.52). Catalysed by phosphoserine aminotransferase: serC (KJS93_14395).
(3) O-Phospho-L-serine => L-Serine. Reaction R00582. No gene is listed for this step.

Propanoyl-CoA metabolism, propanoyl-CoA => succinyl-CoA (module M00741, partly present):
(1) Propanoyl-CoA => (S)-Methylmalonyl-CoA. Reaction R01859. No gene is listed for this step.
(2) (S)-Methylmalonyl-CoA => (R)-Methylmalonyl-CoA. (R)-Methylmalonyl-CoA <=> (S)-Methylmalonyl-CoA (R02765, EC 5.1.99.1). Catalysed by methylmalonyl-CoA/ethylmalonyl-CoA epimerase: mce (KJS93_13460).
(3) (R)-Methylmalonyl-CoA <=> Succinyl-CoA (R00833, EC 5.4.99.2). Catalysed by methylmalonyl-CoA mutase, N-terminal domain: KJS93_09030; methylmalonyl-CoA mutase, C-terminal domain: KJS93_13395.

Further reactions:
* Acetyl-CoA => Malonyl-CoA. ATP + Acetyl-CoA + HCO3- <=> ADP + Orthophosphate + Malonyl-CoA (R00742, EC 6.4.1.2). Catalysed by acetyl-CoA carboxylase, biotin carboxylase subunit: accC (KJS93_01990); acetyl-CoA carboxylase carboxyl transferase subunit alpha: KJS93_09630; acetyl-CoA carboxylase carboxyl transferase subunit beta: accD (KJS93_05940); acetyl-CoA carboxylase biotin carboxyl carrier protein: accB (KJS93_01985).
* Crotonoyl-CoA <=> (S)-3-Hydroxybutanoyl-CoA. (S)-3-Hydroxybutanoyl-CoA <=> Crotonoyl-CoA + H2O (R03026, EC 4.2.1.150). Catalysed by short-chain-enoyl-CoA hydratase: KJS93_13405.
* (S)-3-Hydroxybutanoyl-CoA <=> Acetoacetyl-CoA. (S)-3-Hydroxybutanoyl-CoA + NAD+ <=> Acetoacetyl-CoA + NADH + H+ (R01975, EC 1.1.1.35). Catalysed by 3-hydroxyacyl-CoA dehydrogenase: KJS93_21380.
* Acetoacetyl-CoA <=> Acetyl-CoA. 2 Acetyl-CoA <=> CoA + Acetoacetyl-CoA (R00238, EC 2.3.1.9). Catalysed by acetyl-CoA C-acetyltransferase: KJS93_06005.
* (2S)-Ethylmalonyl-CoA <=> (2R)-Ethylmalonyl-CoA (R09979, EC 5.1.99.1). Catalysed by methylmalonyl-CoA/ethylmalonyl-CoA epimerase: mce.
* Acetate => Acetyl-CoA. ATP + Acetate + CoA <=> AMP + Diphosphate + Acetyl-CoA (R00235, EC 6.2.1.1). Catalysed by acetyl-CoA synthetase: acsA (KJS93_09920), acs (KJS93_19730).
* 10-Formyltetrahydrofolate => 5,10-Methenyltetrahydrofolate. 5,10-Methenyltetrahydrofolate + H2O <=> 10-Formyltetrahydrofolate + H+ (R01655, EC 3.5.4.9). Catalysed by methylenetetrahydrofolate dehydrogenase (NADP+) / methenyltetrahydrofolate cyclohydrolase: KJS93_01685.
* 5,10-Methenyltetrahydrofolate => 5,10-Methylenetetrahydrofolate. 5,10-Methylenetetrahydrofolate + NADP+ <=> 5,10-Methenyltetrahydrofolate + NADPH (R01220, EC 1.5.1.5). Catalysed by methylenetetrahydrofolate dehydrogenase (NADP+) / methenyltetrahydrofolate cyclohydrolase: KJS93_01685.
* 5,10-Methylenetetrahydrofolate => 5-Methyltetrahydrofolate. 5-Methyltetrahydrofolate + NAD+ <=> 5,10-Methylenetetrahydrofolate + NADH + H+ (R07168, EC 1.5.1.54). Catalysed by methylenetetrahydrofolate reductase (NADH): metF (KJS93_15200).
* 3-Oxopropanoate => Acetyl-CoA. 3-Oxopropanoate + CoA + NAD+ <=> Acetyl-CoA + CO2 + NADH + H+ (R00705, EC 1.2.1.18, 1.2.1.27). Catalysed by malonate-semialdehyde dehydrogenase (acetylating) / methylmalonate-semialdehyde dehydrogenase: KJS93_20265.
* 3-Oxopropanoate => Acetyl-CoA. 3-Oxopropanoate + CoA + NADP+ <=> Acetyl-CoA + CO2 + NADPH + H+ (R00706, EC 1.2.1.18). Catalysed by malonate-semialdehyde dehydrogenase (acetylating) / methylmalonate-semialdehyde dehydrogenase: KJS93_20265.
* D-Ribulose 5-phosphate + Formaldehyde <=> D-arabino-Hex-3-ulose 6-phosphate (R05338, EC 4.1.2.43). Catalysed by 3-hexulose-6-phosphate synthase: KJS93_07410.
* Oxaloacetate => Phosphoenolpyruvate. ATP + Oxaloacetate <=> ADP + Phosphoenolpyruvate + CO2 (R00341, EC 4.1.1.49). Catalysed by phosphoenolpyruvate carboxykinase (ATP): pckA (KJS93_11160).
* (S)-Malate <=> Pyruvate + CO2. (S)-Malate + NADP+ <=> Pyruvate + CO2 + NADPH + H+ (R00216, EC 1.1.1.40). Catalysed by malate dehydrogenase (oxaloacetate-decarboxylating)(NADP+): KJS93_00645.
* D-Ribose 5-phosphate <=> 5-Phospho-alpha-D-ribose 1-diphosphate. ATP + D-Ribose 5-phosphate <=> AMP + 5-Phospho-alpha-D-ribose 1-diphosphate (R01049, EC 2.7.6.1). Catalysed by ribose-phosphate pyrophosphokinase: KJS93_01730.
* 2-Oxoglutarate <=> L-Glutamate. L-Glutamate + NADP+ + H2O <=> 2-Oxoglutarate + Ammonia + NADPH + H+ (R00248, EC 1.4.1.3). Catalysed by glutamate dehydrogenase (NAD(P)+): KJS93_10855.
* Pyruvate => Acetyl-CoA. Pyruvate + CoA + NAD+ <=> Acetyl-CoA + CO2 + NADH + H+ (R00209, EC 1.2.1.104). Catalysed by pyruvate dehydrogenase E1 component subunit alpha: pdhA (KJS93_06545), pdhA (KJS93_09915); pyruvate dehydrogenase E1 component subunit beta: KJS93_06020, KJS93_09905; dihydrolipoyl dehydrogenase: lpdA; pyruvate dehydrogenase E2 component (dihydrolipoyllysine-residue acetyltransferase): KJS93_09900, KJS93_21200.
* (S)-3-Hydroxybutanoyl-CoA <=> Acetoacetyl-CoA. (S)-3-Hydroxybutanoyl-CoA + NADP+ <=> Acetoacetyl-CoA + NADPH + H+ (R01976, EC 1.1.1.157). Catalysed by 3-hydroxybutyryl-CoA dehydrogenase: KJS93_01305, KJS93_09850, KJS93_19550.
* 2-Oxoglutarate => Succinyl-CoA. 2-Oxoglutarate + CoA + NAD+ <=> Succinyl-CoA + CO2 + NADH + H+ (R08549, EC 1.2.1.105). Catalysed by 2-oxoglutarate dehydrogenase E1 component: KJS93_10920; dihydrolipoyl dehydrogenase: lpdA; 2-oxoglutarate dehydrogenase E2 component (dihydrolipoamide succinyltransferase): KJS93_09160, odhB.
* alpha-D-Glucose 6-phosphate <=> beta-D-Fructose 6-phosphate (R02740, EC 5.3.1.9). Catalysed by glucose-6-phosphate isomerase: pgi.
* L-Serine => Ammonia + Pyruvate. L-Serine <=> Pyruvate + Ammonia (R00220, EC 4.3.1.17, 4.3.1.19). Catalysed by L-serine dehydratase: KJS93_01870, KJS93_08850; threonine dehydratase: ilvA (KJS93_10525).
* D-Gluconic acid => 6-Phospho-D-gluconate. ATP + D-Gluconic acid <=> ADP + 6-Phospho-D-gluconate (R01737, EC 2.7.1.12). Catalysed by gluconokinase: KJS93_04335.
* Formaldehyde => Formate. Formaldehyde + NAD+ + H2O <=> Formate + NADH + H+ (R00604, EC 1.2.1.46). Catalysed by glutathione-independent formaldehyde dehydrogenase: fdhA (KJS93_00055).
* D-Glucono-1,5-lactone => D-Gluconic acid. D-Glucono-1,5-lactone + H2O <=> D-Gluconic acid (R01519, EC 3.1.1.17). Catalysed by gluconolactonase: KJS93_09830.

Other genes on the map:
* KJS93_07275: glucose 1-dehydrogenase [K22969; EC 1.1.1.47]

Modules complete in this genome:
* Cysteine biosynthesis, serine => cysteine (M00021)
* Citrate cycle, first carbon oxidation, oxaloacetate => 2-oxoglutarate (M00010)
* Citrate cycle, second carbon oxidation, 2-oxoglutarate => oxaloacetate (M00011)
* Glycolysis, core module involving three-carbon compounds (M00002)
* Pentose phosphate pathway (Pentose phosphate cycle) (M00004)
* PRPP biosynthesis, ribose-5P => PRPP (M00005)
* Pentose phosphate pathway, oxidative phase, glucose-6P => ribulose-5P (M00006)
* Glycolysis (Embden-Meyerhof pathway), glucose => pyruvate (M00001)
* Pentose phosphate pathway, non-oxidative phase, fructose-6P => ribose-5P (M00007)
* Citrate cycle (TCA cycle, Krebs cycle) (M00009)
* Glycine cleavage system (M00621)
* CAM (Crassulacean acid metabolism), dark (M00168)
* Pyruvate oxidation, pyruvate => acetyl-CoA (M00307)
